One subsystem of mcadre_results (LewisLabUCSD/iCHO3K), a genome-scale metabolic model of Homo sapiens: 430 reactions and 192 genes (part 2 of 2).

181. L-ascorbate transport via facilitated diffusion
   L-Ascorbate [extracellular space] ⇌ L-Ascorbate [cytosol]

182. L-ascorbate transport via proton symport
   L-Ascorbate [extracellular space] + Sodium [extracellular space] ⇌ L-Ascorbate [cytosol] + Sodium [cytosol]
   Genes: (SLC23A2) or (SLC23A1) or (SLC23A2) or (SLC23A1)

183. alpha-Tocopherol (Vit. E) transport
   alpha-Tocopherol [extracellular space] → alpha-Tocopherol [cytosol]

184. alpha-tocotrienol (Vit. E) transport
   alpha-Tocotrienol [extracellular space] → alpha-Tocotrienol [cytosol]

185. B-alanine secretion via secretory vesicle (ATP driven)
   3 beta-Alanine [cytosol] + ATP [cytosol] + H2O [cytosol] → ADP [cytosol] + 3 beta-Alanine [extracellular space] + H+ [cytosol] + Phosphate [cytosol]
   Genes: SLC32A1

186. (R)-3-Hydroxybutanoate transport via H+ symport
   (R)-3-Hydroxybutanoate [extracellular space] + H+ [extracellular space] ⇌ (R)-3-Hydroxybutanoate [cytosol] + H+ [cytosol]

187. Biotin reversible transport via proton symport
   Biotin [extracellular space] + H+ [extracellular space] ⇌ Biotin [cytosol] + H+ [cytosol]
   Genes: SLC16A1

188. Biotin transport via sodium symport
   ATP [cytosol] + Biotin [extracellular space] + H2O [cytosol] + 2 Sodium [extracellular space] → ADP [cytosol] + Biotin [cytosol] + H+ [cytosol] + 2 Sodium [cytosol] + Phosphate [cytosol]
   Genes: SLC5A6

189. Biotin uptake (antiport)
   Biotin [extracellular space] + H+ [cytosol] → Biotin [cytosol] + H+ [extracellular space]
   Genes: SLC19A3

190. Butyrate transport via proton symport, reversible
   Butyrate (n-C4:0) [extracellular space] + H+ [extracellular space] ⇌ Butyrate (n-C4:0) [cytosol] + H+ [cytosol]
   Genes: SLC16A1

191. beta-Tocopherol (Vit. E) transport
   beta-tocopherol [extracellular space] → beta-tocopherol [cytosol]

192. cAMP transport (ATP-dependent)
   ATP [cytosol] + cAMP [cytosol] + H2O [cytosol] → ADP [cytosol] + cAMP [extracellular space] + H+ [cytosol] + Phosphate [cytosol]
   Genes: (ABCC4) or (ABCC5) or (ABCC5)

193. beta-carotene transport via diffusion
   beta-Carotene [extracellular space] ⇌ beta-Carotene [cytosol]

194. xenobiotic transport
   (E)-carveol [extracellular space] ⇌ (E)-carveol [cytosol]

195. Cys-Gly transport in via proton symport
   Cys-Gly [extracellular space] + 2 H+ [extracellular space] → Cys-Gly [cytosol] + 2 H+ [cytosol]
   Genes: SLC15A2

196. cGMP transport (ATP-dependent)
   3',5'-Cyclic GMP [cytosol] + ATP [cytosol] + H2O [cytosol] → 3',5'-Cyclic GMP [extracellular space] + ADP [cytosol] + H+ [cytosol] + Phosphate [cytosol]
   Genes: (ABCC4) or (ABCC5) or (ABCC5)

197. choline, sodium cotransport
   Choline [extracellular space] + Sodium [extracellular space] ⇌ Choline [cytosol] + Sodium [cytosol]
   Genes: SLC5A7

198. Choline uniport
   Choline [extracellular space] ⇌ Choline [cytosol]
   Genes: (SLC22A2) or (SLC22A5) or (SLC22A2)

199. cholesterol efflux (ATP depedent)
   ATP [cytosol] + Cholesterol [cytosol] + H2O [cytosol] → ADP [cytosol] + Cholesterol [extracellular space] + H+ [cytosol] + Phosphate [cytosol]
   Genes: ABCA1

200. citrate transport via sodium symport
   Citrate [extracellular space] + 2 Sodium [extracellular space] ⇌ Citrate [cytosol] + 2 Sodium [cytosol]
   Genes: SLC13A2

201. citrate transport via sodium symport
   Citrate [extracellular space] + 4 Sodium [extracellular space] ⇌ Citrate [cytosol] + 4 Sodium [cytosol]
   Genes: SLC13A5

202. fatty acid transport via diffusion
   clupanodonic acid [extracellular space] ⇌ clupanodonic acid [cytosol]

203. CO2 transporter via diffusion
   CO2 [extracellular space] ⇌ CO2 [cytosol]

204. xenobiotic transport
   Coumarin; 2H-1-Benzopyran-2-one [extracellular space] ⇌ Coumarin; 2H-1-Benzopyran-2-one [cytosol]

205. CO transporter via diffusion
   Carbon monoxide [cytosol] ⇌ Carbon monoxide [extracellular space]

206. Creatine transport (sodium symport) (2:1)
   Creatine [extracellular space] + 2 Sodium [extracellular space] ⇌ Creatine [cytosol] + 2 Sodium [cytosol]
   Genes: (SLC6A8) or (SLC6A10P)

207. crmp hs transport
   Ceramide 1-phosphate [cytosol] ⇌ Ceramide 1-phosphate [extracellular space]

208. cytosine transport via facilated diffusion
   Cytosine [extracellular space] ⇌ Cytosine [cytosol]
   Genes: SLC29A2

209. Cyanide transport via diffusion (extracellular to cytosol)
   Hydrogen cyanide [extracellular space] ⇌ Hydrogen cyanide [cytosol]

210. cytidine facilated transport in cytosol
   Cytidine [extracellular space] ⇌ Cytidine [cytosol]
   Genes: (SLC29A2) or (SLC29A1)

211. cytidine transport in via sodium symport
   Cytidine [extracellular space] + Sodium [extracellular space] → Cytidine [cytosol] + Sodium [cytosol]
   Genes: (SLC28A1) or (SLC28A1) or (SLC28A3)

212. cytidine transport (1:2 Na/cytd cotransport)
   Cytidine [extracellular space] + 2 Sodium [extracellular space] → Cytidine [cytosol] + 2 Sodium [cytosol]
   Genes: SLC28A3

213. deoxyadenosine transport via diffusion
   Deoxyadenosine [extracellular space] ⇌ Deoxyadenosine [cytosol]

214. fatty acid transport via diffusion
   docosa-4,7,10,13,16-pentaenoic acid (n-6) [extracellular space] ⇌ docosa-4,7,10,13,16-pentaenoic acid (n-6) [cytosol]

215. deoxycytidine transport via diffusion
   Deoxycytidine [extracellular space] ⇌ Deoxycytidine [cytosol]

216. debrisoquine uniport
   Debrisoquine c [extracellular space] ⇌ Debrisoquine c [cytosol]
   Genes: (SLC22A2) or (SLC22A2)

217. bile acid intracellular transport
   Chenodeoxyglycocholate [extracellular space] ⇌ Chenodeoxyglycocholate [cytosol]

218. deoyguanosine transport via diffusion
   Deoxyguanosine [extracellular space] ⇌ Deoxyguanosine [cytosol]

219. dehydroascorbate transport (uniport)
   Dehydroascorbate [extracellular space] ⇌ Dehydroascorbate [cytosol]
   Genes: (SLC2A3) or (SLC2A1) or (SLC2A4)

220. deoxyinosine transport via diffusion
   Deoxyinosine [extracellular space] ⇌ Deoxyinosine [cytosol]

221. fatty acid transport via diffusion
   dihomo-gamma-linolenic acid (n-6) [extracellular space] ⇌ dihomo-gamma-linolenic acid (n-6) [cytosol]

222. xenobiotic transport
   demethylated antipyrine [extracellular space] ⇌ demethylated antipyrine [cytosol]

223. Dopamine 3-0-sulfate transport (diffusion)
   Dopamine 3-O-sulfate [cytosol] → Dopamine 3-O-sulfate [extracellular space]

224. deoxyribose transport via diffusion
   Deoxyribose [extracellular space] ⇌ Deoxyribose [cytosol]

225. deoxyuridine transport via diffusion
   Deoxyuridine [extracellular space] ⇌ Deoxyuridine [cytosol]

226. D-3-amino-isobutyrate transport
   D-3-Amino-isobutanoate [cytosol] → D-3-Amino-isobutanoate [extracellular space]

227. D-lactate transport via proton symport
   H+ [extracellular space] + D-Lactate [extracellular space] ⇌ H+ [cytosol] + D-Lactate [cytosol]
   Genes: (SLC16A7) or (SLC16A8) or (SLC16A1) or (SLC16A3)

228. xenobiotic transport
   8,9 epxoy aflatoxin B1 [extracellular space] ⇌ 8,9 epxoy aflatoxin B1 [cytosol]

229. xenobiotic transport
   hydroxylated ebastine [extracellular space] ⇌ hydroxylated ebastine [cytosol]

230. xenobiotic transport
   Ebastine c [extracellular space] ⇌ Ebastine c [cytosol]

231. fatty acid transport via diffusion
   eicosatetranoic acid [extracellular space] ⇌ eicosatetranoic acid [cytosol]

232. fatty acid transport via diffusion
   elaidic acid [extracellular space] ⇌ elaidic acid [cytosol]

233. ABC transporter
   ATP [cytosol] + estrone glucuronide [cytosol] + H2O [cytosol] → ADP [cytosol] + estrone glucuronide [extracellular space] + H+ [cytosol] + Phosphate [cytosol]
   Genes: (ABCC3) or (ABCC3) or (ABCC3)

234. estrone-3-sulfate transport via sodium cotransport
   Estrone 3-sulfate [extracellular space] + 2 Sodium [extracellular space] → Estrone 3-sulfate [cytosol] + 2 Sodium [cytosol]
   Genes: SLC10A1

235. ethanol reversible transport
   Ethanol [extracellular space] ⇌ Ethanol [cytosol]

236. D-fructose transport in via uniport
   D-Fructose [extracellular space] ⇌ D-Fructose [cytosol]
   Genes: (SLC2A8) or (SLC2A2) or (SLC2A7) or (SLC2A5) or (SLC2A11)

237. D-fructose transport  via sodium cotransport
   D-Fructose [extracellular space] + Sodium [extracellular space] ⇌ D-Fructose [cytosol] + Sodium [cytosol]
   Genes: SLC5A9

238. galactose transport (uniport)
   D-Galactose [extracellular space] ⇌ D-Galactose [cytosol]
   Genes: (SLC2A8) or (SLC2A1) or (SLC2A3) or (SLC2A2) or (SLC2A10)

239. D-galactose transport  via proton symport
   D-Galactose [extracellular space] + 2 H+ [extracellular space] ⇌ D-Galactose [cytosol] + 2 H+ [cytosol]
   Genes: SLC5A1

240. galactose transport via sodium symport
   D-Galactose [extracellular space] + Sodium [extracellular space] ⇌ D-Galactose [cytosol] + Sodium [cytosol]
   Genes: SLC5A9

241. galactose transport via sodium symport
   D-Galactose [extracellular space] + 2 Sodium [extracellular space] ⇌ D-Galactose [cytosol] + 2 Sodium [cytosol]
   Genes: SLC5A1

242. glucosamine transport (uniport)
   D-Glucosamine [extracellular space] ⇌ D-Glucosamine [cytosol]
   Genes: (SLC2A1) or (SLC2A4) or (SLC2A2)

243. bile acid intracellular transport
   glycochenodeoxycholate [extracellular space] ⇌ glycochenodeoxycholate [cytosol]

244. glucose transport via membrane vesicle
   D-Glucose [endoplasmic reticulum] → D-Glucose [extracellular space]

245. glucose transport (uniport)
   D-Glucose [extracellular space] ⇌ D-Glucose [cytosol]
   Genes: (SLC2A11) or (SLC2A4) or (SLC2A9) or (SLC2A12) or (SLC2A1) or (SLC2A6) or (SLC2A8) or (SLC2A2) or (SLC2A7) or (SLC2A9) or (SLC2A14) or (SLC2A3) or (SLC2A10)

246. D-glucose transport in via proton symport
   D-Glucose [extracellular space] + 2 H+ [extracellular space] ⇌ D-Glucose [cytosol] + 2 H+ [cytosol]
   Genes: SLC5A1

247. D-glucose transport in via proton symport
   D-Glucose [extracellular space] + H+ [extracellular space] ⇌ D-Glucose [cytosol] + H+ [cytosol]
   Genes: SLC5A2

248. glucose transport via sodium symport
   D-Glucose [extracellular space] + Sodium [extracellular space] ⇌ D-Glucose [cytosol] + Sodium [cytosol]
   Genes: (SLC5A9) or (SLC5A12) or (SLC5A3) or (SLC5A10) or (SLC5A2)

249. glucose transport via sodium symport
   D-Glucose [extracellular space] + 2 Sodium [extracellular space] ⇌ D-Glucose [cytosol] + 2 Sodium [cytosol]
   Genes: SLC5A1

250. Betaine transport (sodium symport) (2:1)
   Glycine betaine [extracellular space] + 2 Sodium [extracellular space] ⇌ Glycine betaine [cytosol] + 2 Sodium [cytosol]
   Genes: SLC6A12

251. L-glycerate export
   (S)-Glycerate [cytosol] → (S)-Glycerate [extracellular space]

252. glycerol transport via channel
   Glycerol [cytosol] ⇌ Glycerol [extracellular space]

253. guanosine facilated transport in cytosol
   Guanosine [extracellular space] ⇌ Guanosine [cytosol]
   Genes: (SLC29A2) or (SLC29A1)

254. guanosine transport in via sodium symport
   Guanosine [extracellular space] + Sodium [extracellular space] → Guanosine [cytosol] + Sodium [cytosol]
   Genes: (SLC28A2) or (SLC28A3)

255. guanosine transport in via sodium (1:2) symport
   Guanosine [extracellular space] + 2 Sodium [extracellular space] → Guanosine [cytosol] + 2 Sodium [cytosol]
   Genes: SLC28A3

256. Guanine transport
   Guanine [extracellular space] ⇌ Guanine [cytosol]
   Genes: SLC29A2

257. hydrogen peroxide transport via diffusion
   Hydrogen peroxide [extracellular space] ⇌ Hydrogen peroxide [cytosol]

258. H2O transport via diffusion
   H2O [extracellular space] ⇌ H2O [cytosol]
   Genes: SLC5A1

259. xenobiotic transport
   hydroxy coumarin [extracellular space] ⇌ hydroxy coumarin [cytosol]

260. fatty acid transport via diffusion
   Hexadecenoate (n-C16:1) [extracellular space] ⇌ Hexadecenoate (n-C16:1) [cytosol]

261. hydroxylated estrogen derivative transport
   4,17 dihydroxy estradiol [cytosol] ⇌ 4,17 dihydroxy estradiol [extracellular space]

262. fatty acid transport via diffusion
   hexacosanoate (n-C26:0) [extracellular space] ⇌ hexacosanoate (n-C26:0) [cytosol]

263. L-histidine transport in via sodium symport
   L-Histidine [extracellular space] + Sodium [extracellular space] → L-Histidine [cytosol] + Sodium [cytosol]
   Genes: (SLC6A14) or (SLC38A2)

264. Histidine transport (Na, H coupled)
   H+ [cytosol] + L-Histidine [extracellular space] + 2 Sodium [extracellular space] ⇌ H+ [extracellular space] + L-Histidine [cytosol] + 2 Sodium [cytosol]
   Genes: SLC38A3

265. L-histidine transport via diffusion (extracellular to cytosol)
   L-Histidine [extracellular space] → L-Histidine [cytosol]
   Genes: SLC38A4

266. hydroxyphenylacetate transport via diffusion
   4-Hydroxyphenylacetate [cytosol] ⇌ 4-Hydroxyphenylacetate [extracellular space]

267. fatty acid transport via diffusion
   heptadecanoate [extracellular space] ⇌ heptadecanoate [cytosol]

268. xenobiotic transport
   hydroxylated taxol [extracellular space] ⇌ hydroxylated taxol [cytosol]

269. Hypoxanthine transport
   Hypoxanthine [extracellular space] ⇌ Hypoxanthine [cytosol]
   Genes: SLC29A2

270. L-isoleucine transport in via sodium symport
   L-Isoleucine [extracellular space] + Sodium [extracellular space] → L-Isoleucine [cytosol] + Sodium [cytosol]
   Genes: SLC6A14

271. L-isoleucine transport via diffusion (extracellular to cytosol)
   L-Isoleucine [extracellular space] ⇌ L-Isoleucine [cytosol]
   Genes: (SLC43A1) or (SLC43A2)

272. inositol transport in via proton symport
   H+ [extracellular space] + myo-Inositol [extracellular space] ⇌ H+ [cytosol] + myo-Inositol [cytosol]
   Genes: SLC2A13

273. inositol transport via sodium symport
   myo-Inositol [extracellular space] + Sodium [extracellular space] ⇌ myo-Inositol [cytosol] + Sodium [cytosol]
   Genes: SLC5A3

274. inositol transport via sodium symport
   myo-Inositol [extracellular space] + 2 Sodium [extracellular space] ⇌ myo-Inositol [cytosol] + 2 Sodium [cytosol]
   Genes: SLC5A11

275. Inosine transport (diffusion)
   Inosine [extracellular space] ⇌ Inosine [cytosol]
   Genes: (SLC29A2) or (SLC29A1)

276. inosine transport in via sodium symport
   Inosine [extracellular space] + Sodium [extracellular space] → Inosine [cytosol] + Sodium [cytosol]
   Genes: (SLC28A2) or (SLC28A3)

277. inosine transport in via sodium (1:2) symport
   Inosine [extracellular space] + 2 Sodium [extracellular space] → Inosine [cytosol] + 2 Sodium [cytosol]
   Genes: SLC28A3

278. xenobiotic transport
   Limonene [extracellular space] ⇌ Limonene [cytosol]

279. fatty acid transport via diffusion
   linoelaidic acid (all trans C18:2) [extracellular space] ⇌ linoelaidic acid (all trans C18:2) [cytosol]

280. Linoleic acid (n-C18:2) transport in via diffusion
   linoleic acid (all cis C18:2) n-6 [extracellular space] ⇌ linoleic acid (all cis C18:2) n-6 [cytosol]

281. fatty acid transport via diffusion
   alpha-Linolenic acid, C18:3, n-3 [extracellular space] ⇌ alpha-Linolenic acid, C18:3, n-3 [cytosol]

282. fatty acid transport via diffusion
   gamma-linolenic acid [extracellular space] ⇌ gamma-linolenic acid [cytosol]

283. L-lactate reversible transport via proton symport
   H+ [extracellular space] + L-Lactate [extracellular space] ⇌ H+ [cytosol] + L-Lactate [cytosol]
   Genes: (SLC16A7) or (SLC16A8) or (SLC16A1) or (SLC16A3)

284. L-lactate reversible transport via sodium symport
   L-Lactate [extracellular space] + Sodium [extracellular space] ⇌ L-Lactate [cytosol] + Sodium [cytosol]

285. maltose transport (uniport)
   Maltose [extracellular space] ⇌ Maltose [cytosol]
   Genes: SLC2A3

286. mannose transport (uniport)
   D-Mannose [extracellular space] ⇌ D-Mannose [cytosol]
   Genes: (SLC2A1) or (SLC2A3) or (SLC2A2)

287. D-mannose transport via sodium cotransport
   D-Mannose [extracellular space] + Sodium [extracellular space] ⇌ D-Mannose [cytosol] + Sodium [cytosol]
   Genes: SLC5A9

288. Methanol diffusion
   Methanol [extracellular space] ⇌ Methanol [cytosol]

289. metanephrine secretion via secretory vesicle (ATP driven)
   2 ATP [cytosol] + 2 H2O [cytosol] + 3 Metanephrine [cytosol] → 2 ADP [cytosol] + 2 H+ [cytosol] + 3 Metanephrine [extracellular space] + 2 Phosphate [cytosol]

290. 3-mercaptolactate-cysteine disulfide transport, extracellular
   3-mercaptolactate-cysteine disulfide [cytosol] → 3-mercaptolactate-cysteine disulfide [extracellular space]

291. L-methionine transport in via sodium symport
   L-Methionine [extracellular space] + Sodium [extracellular space] → L-Methionine [cytosol] + Sodium [cytosol]
   Genes: (SLC38A1) or (SLC6A14) or (SLC38A2) or (SLC22A5)

292. L-methionine transport via diffusion (extracellular to cytosol)
   L-Methionine [extracellular space] ⇌ L-Methionine [cytosol]
   Genes: (SLC43A1) or (SLC43A2)

293. Methylglyoxal transport (cytosol to extracellular)
   Methylglyoxal [cytosol] → Methylglyoxal [extracellular space]

294. Nicotinic acid uptake
   Nicotinate [extracellular space] → Nicotinate [cytosol]

295. sodium transport (uniport)
   Sodium [extracellular space] ⇌ Sodium [cytosol]
   Genes: (SLC5A3) or (SLC5A1) or (SLC5A5)

296. sodium proton antiporter (H:NA is 1:1)
   H+ [extracellular space] + Sodium [cytosol] ⇌ H+ [cytosol] + Sodium [extracellular space]
   Genes: (SLC9A4) or (SLC9A1) or (SLC9A3) or (SLC9A2) or (SLC9A5)

297. sodium/ammonium proton antiporter
   Sodium [cytosol] + Ammonium [extracellular space] ⇌ Sodium [extracellular space] + Ammonium [cytosol]
   Genes: (SLC9A1) or (SLC9A3) or (SLC9A2)

298. Nicotinamide acid uptake
   Nicotinamide [extracellular space] → Nicotinamide [cytosol]

299. ammonia transport via proton antiport
   H+ [extracellular space] + Ammonium [cytosol] ⇌ H+ [cytosol] + Ammonium [extracellular space]
   Genes: (RHBG) or (RHAG)

300. NO transport (diffusion)
   Nitric oxide [extracellular space] ⇌ Nitric oxide [cytosol]

301. xenobiotic transport
   Naphthalene [extracellular space] ⇌ Naphthalene [cytosol]

302. norepinephrine sulfate transport (diffusion)
   Sulfate derivative of norepinephrine [cytosol] → Sulfate derivative of norepinephrine [extracellular space]

303. superoxide anion transport via diffusion (extracellular)
   Superoxide anion [cytosol] ⇌ Superoxide anion [extracellular space]

304. o2 transport (diffusion)
   O2 [extracellular space] ⇌ O2 [cytosol]

305. Octanoate transport via diffusion
   octanoate (n-C8:0) [extracellular space] ⇌ octanoate (n-C8:0) [cytosol]

306. xenobiotic transport
   Omeprazole c [extracellular space] ⇌ Omeprazole c [cytosol]

307. xenobiotic transport
   naphthalene epoxide [extracellular space] ⇌ naphthalene epoxide [cytosol]

308. ornithine transport via diffusion (extracellular to cytosol)
   Ornithine [extracellular space] → Ornithine [cytosol]
   Genes: (SLC7A2) or (SLC7A1) or (SLC7A3)

309. phosphatidylcholine transporter
   ATP [cytosol] + H2O [cytosol] + Phosphatidylcholine (homo sapiens) [cytosol] ⇌ ADP [cytosol] + H+ [cytosol] + Phosphatidylcholine (homo sapiens) [extracellular space] + Phosphate [cytosol]
   Genes: (ABCB4) or (ABCB4) or (ABCB4)

310. phosphatidylethanolamine flippase
   ATP [cytosol] + H2O [cytosol] + phosphatidylethanolamine (homo sapiens) [extracellular space] → ADP [cytosol] + H+ [cytosol] + phosphatidylethanolamine (homo sapiens) [cytosol] + Phosphate [cytosol]
   Genes: (ATP8A1) or (ATP10A)

311. xenobiotic transport
   Perillyl alcohol [extracellular space] ⇌ Perillyl alcohol [cytosol]

312. PHEACGLN extracellular transport via diffusion
   alpha-N-Phenylacetyl-L-glutamine [cytosol] ⇌ alpha-N-Phenylacetyl-L-glutamine [extracellular space]

313. L-phenylalanine transport in via sodium symport
   Sodium [extracellular space] + L-Phenylalanine [extracellular space] → Sodium [cytosol] + L-Phenylalanine [cytosol]
   Genes: (SLC38A2) or (SLC7A3) or (SLC6A14) or (SLC7A2) or (SLC38A1) or (SLC7A1) or (SLC38A4)

314. L-phenylalanine transport via diffusion (extracellular to cytosol)
   L-Phenylalanine [extracellular space] ⇌ L-Phenylalanine [cytosol]
   Genes: (SLC16A10) or (SLC43A2)

315. phosphate transport in/out via three Na+ symporter
   3 Sodium [extracellular space] + Phosphate [extracellular space] ⇌ 3 Sodium [cytosol] + Phosphate [cytosol]
   Genes: (SLC34A1) or (SLC34A2)

316. phosphate transport in/out via three Na+ symporter (irreversible)
   3 Sodium [extracellular space] + Phosphate [extracellular space] → 3 Sodium [cytosol] + Phosphate [cytosol]
   Genes: (SLC17A4) or (SLC17A3) or (SLC17A2) or (SLC17A1)

317. phosphate transport in/out via Na+ symporter
   1.5 Sodium [extracellular space] + Phosphate [extracellular space] ⇌ 1.5 Sodium [cytosol] + Phosphate [cytosol]
   Genes: (SLC20A1) or (SLC20A2)

318. phosphate transport in/out via two Na+ symporter
   2 Sodium [extracellular space] + Phosphate [extracellular space] ⇌ 2 Sodium [cytosol] + Phosphate [cytosol]
   Genes: SLC34A3

319. Pantothenate sodium symporter  II
   ATP [cytosol] + H2O [cytosol] + 2 Sodium [extracellular space] + (R)-Pantothenate [extracellular space] → ADP [cytosol] + H+ [cytosol] + 2 Sodium [cytosol] + Phosphate [cytosol] + (R)-Pantothenate [cytosol]
   Genes: SLC5A6

320. Propionate transport, diffusion
   Propionate (n-C3:0) [extracellular space] → Propionate (n-C3:0) [cytosol]

321. prostaglandin uniport
   Prostaglandin F2alpha [extracellular space] ⇌ Prostaglandin F2alpha [cytosol]
   Genes: (SLC22A2) or (SLC22A2) or (SLC22A1)

322. L-proline reversible transport via proton symport
   H+ [extracellular space] + L-Proline [extracellular space] ⇌ H+ [cytosol] + L-Proline [cytosol]
   Genes: SLC36A1

323. Proline transport (sodium symport) (2:1)
   2 Sodium [extracellular space] + L-Proline [extracellular space] ⇌ 2 Sodium [cytosol] + L-Proline [cytosol]
   Genes: SLC6A7

324. Na+/Proline-L symporter
   Sodium [extracellular space] + L-Proline [extracellular space] → Sodium [cytosol] + L-Proline [cytosol]
   Genes: (SLC38A4) or (SLC38A1) or (SLC38A2)

325. phosphatidylserine flippase
   ATP [cytosol] + H2O [cytosol] + phosphatidylserine (homo sapiens) [extracellular space] → ADP [cytosol] + H+ [cytosol] + Phosphate [cytosol] + phosphatidylserine (homo sapiens) [cytosol]
   Genes: (ATP8A1) or (ATP10A)

326. fatty acid transport via diffusion
   pentadecanoate [extracellular space] ⇌ pentadecanoate [cytosol]

327. pyridoxamine transport via diffusion
   Pyridoxamine [extracellular space] ⇌ Pyridoxamine [cytosol]

328. pyridoxine transport via diffusion
   Pyridoxine [extracellular space] ⇌ Pyridoxine [cytosol]

329. pyridoxal transport via diffusion
   Pyridoxal [extracellular space] ⇌ Pyridoxal [cytosol]

330. pyruvate reversible transport via proton symport
   H+ [extracellular space] + Pyruvate [extracellular space] ⇌ H+ [cytosol] + Pyruvate [cytosol]
   Genes: (SLC16A3) or (SLC16A7) or (SLC16A1)

331. fatty acid retinol efflux
   fatty acid retinol [cytosol] → fatty acid retinol [extracellular space]

332. fatty acid retinol efflux (9-cis)
   fatty acid 9-cis-retinol [cytosol] → fatty acid 9-cis-retinol [extracellular space]

333. fatty acid retinol efflux (11-cis)
   fatty acid 11-cis-retinol [cytosol] → fatty acid 11-cis-retinol [extracellular space]

334. retinoyl glucuronide efflux
   retinoyl glucuronide [cytosol] → retinoyl glucuronide [extracellular space]

335. retinoic acid transport
   Retinoate [cytosol] ⇌ Retinoate [extracellular space]

336. Retinol transport via faciliated diffusion
   Retinol [extracellular space] → Retinol [cytosol]

337. ribose transport via diffusion
   D-Ribose [extracellular space] ⇌ D-Ribose [cytosol]

338. ribose transport in via proton symporter
   H+ [extracellular space] + D-Ribose [extracellular space] → H+ [cytosol] + D-Ribose [cytosol]

339. Sarcosine transport (extracellular to cytosol)
   Sarcosine [extracellular space] → Sarcosine [cytosol]

340. sphingosylphosphorylcholine transport (diffusion)
   sphingosylphosphorylcholine (homo sapiens) [cytosol] ⇌ sphingosylphosphorylcholine (homo sapiens) [extracellular space]

341. sph1p transport
   Sphinganine 1-phosphate [cytosol] ⇌ Sphinganine 1-phosphate [extracellular space]

342. sphingosine-1-phosphate transport
   Sphingosine 1-phosphate [cytosol] ⇌ Sphingosine 1-phosphate [extracellular space]

343. fatty acid transport via diffusion
   stearidonic acid C18:4, n-3 [extracellular space] ⇌ stearidonic acid C18:4, n-3 [cytosol]

344. succinate transport via sodium symport
   2 Sodium [extracellular space] + Succinate [extracellular space] ⇌ 2 Sodium [cytosol] + Succinate [cytosol]
   Genes: SLC13A2

345. succinate transport via sodium symport
   3 Sodium [extracellular space] + Succinate [extracellular space] ⇌ 3 Sodium [cytosol] + Succinate [cytosol]
   Genes: (SLC13A3) or (SLC13A3)

346. D-tagatose uptake via diffusion
   D-Tagatose [extracellular space] → D-Tagatose [cytosol]

347. taurine transport (sodium symport) (2:1)
   2 Sodium [extracellular space] + Taurine [extracellular space] ⇌ 2 Sodium [cytosol] + Taurine [cytosol]
   Genes: SLC6A6

348. xenobiotic transport
   paclitaxel [extracellular space] ⇌ paclitaxel [cytosol]

349. Thiocyanate transport via diffusion (cytosol to extracellular)
   Thiocyanate [cytosol] → Thiocyanate [extracellular space]

350. bile acid intracellular transport
   taurochenodeoxycholate [extracellular space] ⇌ taurochenodeoxycholate [cytosol]

351. fatty acid transport via diffusion
   tetracosahexaenoic acid, n-3 [extracellular space] ⇌ tetracosahexaenoic acid, n-3 [cytosol]

352. fatty acid transport via diffusion
   tetracosapentaenoic acid, n-3 [extracellular space] ⇌ tetracosapentaenoic acid, n-3 [cytosol]

353. fatty acid transport via diffusion
   tetracosapentaenoic acid, n-6 [extracellular space] ⇌ tetracosapentaenoic acid, n-6 [cytosol]

354. fatty acid transport via diffusion
   tetracosatetraenoic acid n-6 [extracellular space] ⇌ tetracosatetraenoic acid n-6 [cytosol]

355. thymidine transport in via sodium symport
   Sodium [extracellular space] + Thymidine [extracellular space] → Sodium [cytosol] + Thymidine [cytosol]
   Genes: (SLC28A1) or (SLC28A1) or (SLC28A3)

356. thymidine transport (1:2 Na/Thymd cotransport)
   2 Sodium [extracellular space] + Thymidine [extracellular space] → 2 Sodium [cytosol] + Thymidine [cytosol]
   Genes: SLC28A3

357. Thiamine transport in via proton  antiport
   H+ [cytosol] + Thiamin [extracellular space] ⇌ H+ [extracellular space] + Thiamin [cytosol]
   Genes: (SLC19A3) or (SLC19A2)

358. thymd transport
   Thymidine [extracellular space] → Thymidine [cytosol]
   Genes: (SLC29A2) or (SLC29A1)

359. thymine reversible transport via facilated diffusion
   Thymine [extracellular space] ⇌ Thymine [cytosol]
   Genes: SLC29A2

360. fatty acid transport via diffusion
   timnodonic acid C20:5, n-3 [extracellular space] ⇌ timnodonic acid C20:5, n-3 [cytosol]

361. xenobiotic transport
   Tolbutamide c [extracellular space] ⇌ Tolbutamide c [cytosol]

362. Triiodothyronine sulfate transport (diffusion)
   Triiodothyronine sulfate [cytosol] → Triiodothyronine sulfate [extracellular space]

363. L-tryptophan transport
   L-Tryptophan [extracellular space] ⇌ L-Tryptophan [cytosol]
   Genes: SLC16A10

364. L-tryptophan transport in via sodium symport
   Sodium [extracellular space] + L-Tryptophan [extracellular space] → Sodium [cytosol] + L-Tryptophan [cytosol]
   Genes: SLC6A14

365. thiosulfate transport via sodium symport
   3 Sodium [extracellular space] + Thiosulfate [extracellular space] ⇌ 3 Sodium [cytosol] + Thiosulfate [cytosol]
   Genes: SLC13A1

366. Tetradecanoate (n-C14:0) transport in via uniport
   tetradecanoate (n-C14:0) [extracellular space] → tetradecanoate (n-C14:0) [cytosol]

367. thromboxane A2 transport
   Thromboxane A2 [extracellular space] ⇌ Thromboxane A2 [cytosol]

368. Tyramine O-sulfate transport (diffusion)
   Tyramine O-sulfate [cytosol] → Tyramine O-sulfate [extracellular space]

369. L-tyrosine transport
   L-Tyrosine [extracellular space] ⇌ L-Tyrosine [cytosol]
   Genes: SLC16A10

370. L-tyrosine transport in via sodium symport
   Sodium [extracellular space] + L-Tyrosine [extracellular space] → Sodium [cytosol] + L-Tyrosine [cytosol]
   Genes: SLC6A14

371. urate export from cytosol
   Urate [cytosol] → Urate [extracellular space]

372. uracil transport via facilated diffusion
   Uracil [extracellular space] ⇌ Uracil [cytosol]
   Genes: SLC29A2

373. Urea transport via facilitate diffusion
   Urea [extracellular space] ⇌ Urea [cytosol]
   Genes: (SLC5A1) or (SLC14A1) or (SLC5A5) or (SLC14A2)

374. urea, water cotransport
   H2O [extracellular space] + Urea [extracellular space] ⇌ H2O [cytosol] + Urea [cytosol]
   Genes: SLC5A1

375. uridine facilated transport in cytosol
   Uridine [extracellular space] ⇌ Uridine [cytosol]
   Genes: (SLC29A2) or (SLC29A1)

376. uridine transport in via sodium symport
   Sodium [extracellular space] + Uridine [extracellular space] → Sodium [cytosol] + Uridine [cytosol]
   Genes: (SLC28A1) or (SLC28A1) or (SLC28A3) or (SLC28A2)

377. uridine transport in via sodium symport (1:2)
   2 Sodium [extracellular space] + Uridine [extracellular space] → 2 Sodium [cytosol] + Uridine [cytosol]
   Genes: SLC28A3

378. fatty acid transport via diffusion
   vaccenic acid [extracellular space] ⇌ vaccenic acid [cytosol]

379. L-valine transport in via sodium symport
   Sodium [extracellular space] + L-Valine [extracellular space] → Sodium [cytosol] + L-Valine [cytosol]
   Genes: SLC6A14

380. L-valine transport via diffusion (extracellular to cytosol)
   L-Valine [extracellular space] ⇌ L-Valine [cytosol]
   Genes: (SLC43A1) or (SLC43A2)

381. xenobiotic transport
   omega hydroxy hexadecanoate (n-C16:0) [extracellular space] ⇌ omega hydroxy hexadecanoate (n-C16:0) [cytosol]

382. xenobiotic transport
   omega hydroxy tetradecanoate (n-C14:0) [extracellular space] ⇌ omega hydroxy tetradecanoate (n-C14:0) [cytosol]

383. cholesterol ester transporter
   cholesterol ester [extracellular space] ⇌ cholesterol ester [cytosol]

384. 24 trihydroxy cholesterol transport
   7-alpha,24(S)-Dihydroxycholesterol [cytosol] ⇌ 7-alpha,24(S)-Dihydroxycholesterol [extracellular space]

385. 25 trihydroxy cholesterol transport
   7-alpha,25-Dihydroxycholesterol [cytosol] ⇌ 7-alpha,25-Dihydroxycholesterol [extracellular space]

386. 27 trihydroxy cholesterol transport
   7-alpha,27-Dihydroxycholesterol [cytosol] ⇌ 7-alpha,27-Dihydroxycholesterol [extracellular space]

387. Xylitol transport via passive diffusion
   Xylitol [extracellular space] ⇌ Xylitol [cytosol]

388. gamma-Tocopherol (Vit. E) transport
   gamma-Tocopherol [extracellular space] → gamma-Tocopherol [cytosol]

389. 25-hydroxyvitamin D2 transport from cytoplasm
   25-Hydroxyvitamin D2 [cytosol] → 25-Hydroxyvitamin D2 [extracellular space]

390. 25-hydroxyvitamin D2 transport in cytoplasm
   25-Hydroxyvitamin D2 [extracellular space] → 25-Hydroxyvitamin D2 [cytosol]

391. 25-hydroxyvitamin D3 transport from cytoplasm
   25-Hydroxyvitamin D3 [cytosol] → 25-Hydroxyvitamin D3 [extracellular space]

392. 25-hydroxyvitamin D3 transport in cytoplasm
   25-Hydroxyvitamin D3 [extracellular space] → 25-Hydroxyvitamin D3 [cytosol]

393. 4-aminobutyrate reversible transport in via proton symport
   4-Aminobutanoate [extracellular space] + H+ [extracellular space] ⇌ 4-Aminobutanoate [cytosol] + H+ [cytosol]
   Genes: SLC36A1

394. 4-aminobutyrate reversible transport in via sodium symport (1:2)
   4-Aminobutanoate [extracellular space] + 2 Sodium [extracellular space] ⇌ 4-Aminobutanoate [cytosol] + 2 Sodium [cytosol]
   Genes: (SLC6A1) or (SLC6A11) or (SLC6A13) or (SLC6A12)

395. GABA secretion via secretory vesicle (ATP driven)
   3 4-Aminobutanoate [cytosol] + ATP [cytosol] + H2O [cytosol] → 3 4-Aminobutanoate [extracellular space] + ADP [cytosol] + H+ [cytosol] + Phosphate [cytosol]
   Genes: SLC32A1

396. fatty acid transport via diffusion
   adrenic acid [extracellular space] ⇌ adrenic acid [cytosol]

397. fatty acid electroneutral transport
   adrenic acid [cytosol] + Sodium [cytosol] ⇌ adrenic acid [extracellular space] + Sodium [extracellular space]
   Genes: (SLC27A5) or (SLC27A2)

398. fatty acid transport via diffusion
   arachidonic acid [extracellular space] ⇌ arachidonic acid [cytosol]

399. fatty acid electroneutral transport
   arachidonic acid [cytosol] + Sodium [cytosol] ⇌ arachidonic acid [extracellular space] + Sodium [extracellular space]
   Genes: SLC27A5

400. fatty acid transport via diffusion
   Arachidic acid [extracellular space] ⇌ Arachidic acid [cytosol]

401. fatty acid electroneutral transport
   Arachidic acid [cytosol] + Sodium [cytosol] ⇌ Arachidic acid [extracellular space] + Sodium [extracellular space]
   Genes: SLC27A5

402. L-carnitine reversible transport
   L-Carnitine [extracellular space] ⇌ L-Carnitine [cytosol]
   Genes: SLC22A5

403. L-carnitine outward transport (H+ antiport)
   L-Carnitine [cytosol] + H+ [extracellular space] → L-Carnitine [extracellular space] + H+ [cytosol]
   Genes: SLC22A4

404. L-carnitine inward uniport
   L-Carnitine [extracellular space] → L-Carnitine [cytosol]
   Genes: SLC22A4

405. L-carnitine inward transport by Na+ symport
   L-Carnitine [extracellular space] + Sodium [extracellular space] → L-Carnitine [cytosol] + Sodium [cytosol]
   Genes: SLC22A5

406. fatty acid transport via diffusion
   cervonic acid, C22:6 n-3 [extracellular space] ⇌ cervonic acid, C22:6 n-3 [cytosol]

407. fatty acid electroneutral transport
   cervonic acid, C22:6 n-3 [cytosol] + Sodium [cytosol] ⇌ cervonic acid, C22:6 n-3 [extracellular space] + Sodium [extracellular space]
   Genes: (SLC27A5) or (SLC27A2)

408. Dopamine secretion via secretory vesicle (ATP driven)
   2 ATP [cytosol] + 3 Dopamine [cytosol] + 2 H2O [cytosol] → 2 ADP [cytosol] + 3 Dopamine [extracellular space] + 2 H+ [cytosol] + 2 Phosphate [cytosol]
   Genes: (SLC18A1) or (SLC18A2)

409. Dopamine reversible transport in via sodium symport (1:2)
   Dopamine [extracellular space] + 2 Sodium [extracellular space] ⇌ Dopamine [cytosol] + 2 Sodium [cytosol]
   Genes: (SLC6A2) or (SLC6A3)

410. Dopamine uniport
   Dopamine [extracellular space] ⇌ Dopamine [cytosol]
   Genes: (SLC22A3) or (SLC22A2) or (SLC22A2)

411. fatty acid electroneutral transport
   Hexadecanoate (n-C16:0) [cytosol] + Sodium [cytosol] ⇌ Hexadecanoate (n-C16:0) [extracellular space] + Sodium [extracellular space]
   Genes: (SLC27A1) or (SLC27A4) or (SLC27A1) or (SLC27A3)

412. fatty acid transport via diffusion
   Hexadecanoate (n-C16:0) [extracellular space] ⇌ Hexadecanoate (n-C16:0) [cytosol]

413. fatty acid electroneutral transport
   Sodium [cytosol] + octadecenoate (n-C18:1) [cytosol] ⇌ Sodium [extracellular space] + octadecenoate (n-C18:1) [extracellular space]
   Genes: (SLC27A1) or (SLC27A1)

414. fatty acid transport via diffusion
   octadecenoate (n-C18:1) [extracellular space] ⇌ octadecenoate (n-C18:1) [cytosol]

415. fatty acid electroneutral transport
   Sodium [cytosol] + octadecanoate (n-C18:0) [cytosol] ⇌ Sodium [extracellular space] + octadecanoate (n-C18:0) [extracellular space]
   Genes: (SLC27A1) or (SLC27A1)

416. fatty acid transport via diffusion
   octadecanoate (n-C18:0) [extracellular space] ⇌ octadecanoate (n-C18:0) [cytosol]

417. fatty acid electroneutral transport
   lignoceric acid [cytosol] + Sodium [cytosol] ⇌ lignoceric acid [extracellular space] + Sodium [extracellular space]
   Genes: (SLC27A5) or (SLC27A2)

418. fatty acid transport via diffusion
   lignoceric acid [extracellular space] ⇌ lignoceric acid [cytosol]

419. fatty acid electroneutral transport
   Sodium [cytosol] + nervonic acid [cytosol] ⇌ Sodium [extracellular space] + nervonic acid [extracellular space]
   Genes: (SLC27A5) or (SLC27A2)

420. fatty acid transport via diffusion
   nervonic acid [extracellular space] ⇌ nervonic acid [cytosol]

421. Histamine secretion via secretory vesicle (ATP driven)
   2 ATP [cytosol] + 2 H2O [cytosol] + 3 Histamine [cytosol] → 2 ADP [cytosol] + 2 H+ [cytosol] + 3 Histamine [extracellular space] + 2 Phosphate [cytosol]
   Genes: (SLC18A1) or (SLC18A2)

422. Histamine uniport
   Histamine [extracellular space] ⇌ Histamine [cytosol]
   Genes: (SLC22A3) or (SLC22A2) or (SLC22A2)

423. L-leucine transport in via sodium symport
   L-Leucine [extracellular space] + Sodium [extracellular space] → L-Leucine [cytosol] + Sodium [cytosol]
   Genes: (SLC38A1) or (SLC7A3) or (SLC3A2) or (SLC7A2) or (SLC7A1) or (SLC6A14) or (SLC38A4)

424. L-leucine transport via diffusion (extracellular to cytosol)
   L-Leucine [extracellular space] ⇌ L-Leucine [cytosol]
   Genes: (SLC43A1) or (SLC43A2)

425. Methionine/Leucine exchange (Met in)
   L-Leucine [cytosol] + L-Methionine [extracellular space] → L-Leucine [extracellular space] + L-Methionine [cytosol]
   Genes: SLC3A2 and SLC7A5

426. Noradrenaline secretion via secretory vesicle (ATP driven)
   2 ATP [cytosol] + 2 H2O [cytosol] + 3 Norepinephrine [cytosol] → 2 ADP [cytosol] + 2 H+ [cytosol] + 3 Norepinephrine [extracellular space] + 2 Phosphate [cytosol]
   Genes: (SLC18A1) or (SLC18A2)

427. Norepinephrine reversible transport in via sodium symport (1:2)
   2 Sodium [extracellular space] + Norepinephrine [extracellular space] ⇌ 2 Sodium [cytosol] + Norepinephrine [cytosol]
   Genes: (SLC6A2) or (SLC6A3)

428. Norepinephrine uniport
   Norepinephrine [extracellular space] ⇌ Norepinephrine [cytosol]
   Genes: (SLC22A3) or (SLC22A2) or (SLC22A2)

429. Vitamin D3 release
   Vitamin D3 [cytosol] → Vitamin D3 [extracellular space]

430. Vitamin D3 uptake
   Vitamin D3 [extracellular space] → Vitamin D3 [cytosol]

Subsystem: Transport, Extracellular